One subsystem of Model Exported from COBRA Toolbox (hongzhonglu/yeast_GEM_multi_omics_analysis), a genome-scale metabolic model of Saccharomyces cerevisiae S288C: 14 reactions and 1 gene.

1. H2O transport, cytoplasm-vacuolar membrane
   H2O (s_0803) <=> H2O (s_2976)  (cytoplasm)

2. phosphate transport, cytoplasm-vacuolar membrane
   phosphate (s_1322) <=> phosphate (s_2977)  (cytoplasm)
   Genes: PHO91

3. H+ transport, cytoplasm-vacuolar membrane
   H+ (s_0794) <=> H+ (s_3164)  (cytoplasm)

4. ATP transport, cytoplasm-vacuolar membrane
   ATP (s_0434) <=> ATP (s_3341)  (cytoplasm)

5. ADP transport, cytoplasm-vacuolar membrane
   ADP (s_0394) <=> ADP (s_3342)  (cytoplasm)

6. carbon dioxide transport, cytoplasm-vacuolar membrane
   carbon dioxide (s_0456) <=> carbon dioxide (s_3165)  (cytoplasm)

7. 1-phosphatidyl-1D-myo-inositol 3,5-bisphosphate (1-16:0, 2-16:1) transport, vacuolar membrane-cytoplasm
   1-phosphatidyl-1D-myo-inositol 3,5-bisphosphate (1-16:0, 2-16:1) (s_3416) <=> 1-phosphatidyl-1D-myo-inositol 3,5-bisphosphate (1-16:0, 2-16:1) (s_3600)  (cytoplasm)

8. 1-phosphatidyl-1D-myo-inositol 3,5-bisphosphate (1-16:1, 2-16:1) transport, vacuolar membrane-cytoplasm
   1-phosphatidyl-1D-myo-inositol 3,5-bisphosphate (1-16:1, 2-16:1) (s_3417) <=> 1-phosphatidyl-1D-myo-inositol 3,5-bisphosphate (1-16:1, 2-16:1) (s_3601)  (cytoplasm)

9. 1-phosphatidyl-1D-myo-inositol 3,5-bisphosphate (1-18:0, 2-16:1) transport, vacuolar membrane-cytoplasm
   1-phosphatidyl-1D-myo-inositol 3,5-bisphosphate (1-18:0, 2-16:1) (s_3418) <=> 1-phosphatidyl-1D-myo-inositol 3,5-bisphosphate (1-18:0, 2-16:1) (s_3602)  (cytoplasm)

10. 1-phosphatidyl-1D-myo-inositol 3,5-bisphosphate (1-18:1, 2-16:1) transport, vacuolar membrane-cytoplasm
   1-phosphatidyl-1D-myo-inositol 3,5-bisphosphate (1-18:1, 2-16:1) (s_3419) <=> 1-phosphatidyl-1D-myo-inositol 3,5-bisphosphate (1-18:1, 2-16:1) (s_3603)  (cytoplasm)

11. 1-phosphatidyl-1D-myo-inositol 3,5-bisphosphate (1-16:0, 2-18:1) transport, vacuolar membrane-cytoplasm
   1-phosphatidyl-1D-myo-inositol 3,5-bisphosphate (1-16:0, 2-18:1) (s_3420) <=> 1-phosphatidyl-1D-myo-inositol 3,5-bisphosphate (1-16:0, 2-18:1) (s_3604)  (cytoplasm)

12. 1-phosphatidyl-1D-myo-inositol 3,5-bisphosphate (1-16:1, 2-18:1) transport, vacuolar membrane-cytoplasm
   1-phosphatidyl-1D-myo-inositol 3,5-bisphosphate (1-16:1, 2-18:1) (s_3421) <=> 1-phosphatidyl-1D-myo-inositol 3,5-bisphosphate (1-16:1, 2-18:1) (s_3605)  (cytoplasm)

13. 1-phosphatidyl-1D-myo-inositol 3,5-bisphosphate (1-18:0, 2-18:1) transport, vacuolar membrane-cytoplasm
   1-phosphatidyl-1D-myo-inositol 3,5-bisphosphate (1-18:0, 2-18:1) (s_3422) <=> 1-phosphatidyl-1D-myo-inositol 3,5-bisphosphate (1-18:0, 2-18:1) (s_3606)  (cytoplasm)

14. 1-phosphatidyl-1D-myo-inositol 3,5-bisphosphate (1-18:1, 2-18:1) transport, vacuolar membrane-cytoplasm
   1-phosphatidyl-1D-myo-inositol 3,5-bisphosphate (1-18:1, 2-18:1) (s_3423) <=> 1-phosphatidyl-1D-myo-inositol 3,5-bisphosphate (1-18:1, 2-18:1) (s_3607)  (cytoplasm)

Subsystem: Transport [c, vm]